Cardiolipin Biosynthesis CL(18:4(6Z,9Z,12Z,15Z)/20:5(5Z,8Z,11Z,14Z,17Z)/18:1(9Z)/16:0) (SMP0660874)

Organism: Rattus norvegicus
Category: Metabolite Pathway / Metabolic
Propagated by homology from S

Description:
Cardiolipin (CL) is an important component of the inner mitochondrial membrane where it constitutes about 20% of the total lipid composition. It is essential for the optimal function of numerous enzymes that are involved in mitochondrial energy metabolism (Wikipedia). Cardiolipin biosynthesis occurs mainly in the mitochondria, but there also exists an alternative synthesis route for CDP-diacylglycerol that takes place in the endoplasmic reticulum. This second route may supplement this pathway. All membrane-localized enzymes are coloured dark green in the image. First, dihydroxyacetone phosphate (or glycerone phosphate) from glycolysis is used by the cytosolic enzyme glycerol-3-phosphate dehydrogenase [NAD(+)] to synthesize sn-glycerol 3-phosphate. Second, the mitochondrial outer membrane enzyme glycerol-3-phosphate acyltransferase esterifies an acyl-group to the sn-1 position of sn-glycerol 3-phosphate to form 1-acyl-sn-glycerol 3-phosphate (lysophosphatidic acid or LPA). Third, the enzyme 1-acyl-sn-glycerol-3-phosphate acyltransferase converts LPA into phosphatidic acid (PA or 1,2-diacyl-sn-glycerol 3-phosphate) by esterifying an acyl-group to the sn-2 position of the glycerol backbone. PA is then transferred to the inner mitochondrial membrane to continue cardiolipin synthesis. Fourth, magnesium-dependent phosphatidate cytidylyltransferase catalyzes the conversion of PA into CDP-diacylglycerol. Fifth, CDP-diacylglycerol--glycerol-3-phosphate 3-phosphatidyltransferase synthesizes phosphatidylglycerophosphate (PGP). Sixth, phosphatidylglycerophosphatase and protein-tyrosine phosphatase dephosphorylates PGP to form phosphatidylglycerol (PG). Last, cardiolipin synthase catalyzes the synthesis of cardiolipin by transferring a phosphatidyl group from a second CDP-diacylglycerol to PG. It requires a divalent metal cation cofactor.

References:
PMID 15057822, PMID 22673903, PMID 15489334, PMID 15632090